Pathway: Vancomycin resistance - Vibrio cholerae O1 El Tor N16961
KEGG pathway vch01502
Organism: Vibrio cholerae O1 El Tor N16961 (Prokaryotes > Bacteria > other Gammaproteobacteria > Vibrio)
Projected from a reference pathway through KEGG orthologs, so not all of it need apply to this organism.
Class: Human Diseases > Drug resistance: antimicrobial

Genes:
  VC_A0572: D-alanine--D-alanine ligase [K01921; EC 6.3.2.4]
  VC_0372: alanine racemase, biosynthetic [K01775; EC 5.1.1.1]
  VC_2405: UDP-N-acetylmuramoylalanyl-D-glutamyl-2,6-diaminopimelate--D-alanyl-D-alanyl ligase [K01929; EC 6.3.2.10]
  VC_2404: phospho-N-acetylmuramoyl-pentapeptide-transferase [K01000; EC 2.7.8.13]
  VC_2401: UDP-N-acetylglucosamine--N-acetylmuramyl-(pentapeptide) pyrophosphoryl-undecaprenol N-acetylglucosamine transferase [K02563; EC 2.4.1.227]
